One subsystem of metaCycRxns (SysBioChalmers/RAVEN), a genome-scale metabolic model of an organism or community that the file does not name: 22 reactions.

- Cholesterol + NAD <=> 5-cholesten-3-one + NADH + H+. cholesterol dehydrogenase (EC 1.1.1.145), no gene assigned. PMID 17630785.
- 5-cholesten-3-one => Cholestenone. cholest-5-en-3-one isomerase (EC 5.3.3.1), no gene assigned.
- Cholestenone + O2 + 2 H+ + 2 Reduced-ferredoxins => (25S)-26-hydroxycholest-4-en-3-one + 2 Oxidized-ferredoxins + H2O. cholest-4-en-3-one 26-monooxygenase, no gene assigned.
- (25S)-26-hydroxycholest-4-en-3-one + O2 + 2 H+ + 2 Reduced-ferredoxins => (25S)-26-oxocholest-4-en-3-one + 2 Oxidized-ferredoxins + 2 H2O. 3-oxocholest-4-en-26-ol 26-dehydrogenase, no gene assigned.
- (25S)-26-oxocholest-4-en-3-one + O2 + H+ + 2 Reduced-ferredoxins => (25S),26-3-keto-4-cholestenoate + 2 Oxidized-ferredoxins + H2O. 3-oxocholest-4-en-26-al 26-oxidoreductase, no gene assigned.
- ATP + CoA + (25S),26-3-keto-4-cholestenoate => AMP + (25S)-3-oxocholest-4-en-26-oyl-CoA + PPi. 3-oxocholest-4-en-26-oate:CoA ligase (EC 6.2.1.42), no gene assigned.
- an oxidized electron carrier + (25S)-3-oxocholest-4-en-26-oyl-CoA => 3-oxocholest-4,24-dien-26-oyl-CoA + A(H2). cholest-4-en-3,27-dione-26-CoA dehydrogenase, no gene assigned.
- 3-oxocholest-4,24-dien-26-oyl-CoA + H2O => 24-hydroxy-3-oxocholest-4-en-26-oyl-CoA. cholest-4,24-dien-3,27-dione-26-CoA hydratase, no gene assigned.
- 24-hydroxy-3-oxocholest-4-en-26-oyl-CoA + NAD => 3,24-dioxocholest-4-en-26-oyl-CoA + NADH + H+. 3-hydroxyacyl-CoA dehydrogenase (EC 1.1.1.35), no gene assigned.
- CoA + 3,24-dioxocholest-4-en-26-oyl-CoA => 3-oxochol-4-en-24-oyl-CoA + Propionyl-CoA. propanoyl-CoA C-acyltransferase (EC 2.3.1.176), no gene assigned. PMID 19843168.
- an oxidized electron carrier + 3-oxochol-4-en-24-oyl-CoA => (22E)-3-oxo-chol-4,22-dien-24-oyl-CoA + A(H2). RXN-12707, no gene assigned. PMID 19843168.
- (22E)-3-oxo-chol-4,22-dien-24-oyl-CoA + H2O => 22-hydroxy-3-oxochol-4-en-24-oyl-CoA. RXN-12708, no gene assigned.
- 22-hydroxy-3-oxochol-4-en-24-oyl-CoA + NAD => 3,22-diketochol-4-en-24-oyl-CoA(4-) + NADH + H+. RXN-12709, no gene assigned.
- CoA + 3,22-diketochol-4-en-24-oyl-CoA(4-) => Acetyl-CoA + 3-ketopregn-4-ene-20-carboxy-CoA(4-). acetyl-CoA C-acyltransferase (EC 2.3.1.16), no gene assigned. PMID 19843168.
- an oxidized electron carrier + 3-ketopregn-4-ene-20-carboxy-CoA(4-) => 3-oxo-23,24-bisnorchol-4,17(20)-dien-22-oyl-CoA + A(H2). 3-oxo-23,24-bisnorchol-4-en-22-oyl-CoA 17(20)-dehydrogenase, no gene assigned.
- 3-oxo-23,24-bisnorchol-4,17(20)-dien-22-oyl-CoA + H2O => 17-hydroxy-3-oxo-4-pregnane-20-carboxyl-CoA. 3-oxo-23,24-bisnorchol-4,17(20)-dien-22-oyl-CoA hydratase, no gene assigned.
- 17-hydroxy-3-oxo-4-pregnane-20-carboxyl-CoA => Androstenedione + Propionyl-CoA. 3-oxo-23,24-bisnorchol-4-en-17-ol-22-oyl-CoA lyase, no gene assigned.
- (25S)-3-oxocholest-4-en-26-oyl-CoA <=> (25R)-3-oxocholest-4-en-26-oyl-CoA. RXN-17645 (EC 5.1.99.4), no gene assigned.
- Cholestenone + O2 + 2 H+ + 2 Reduced-ferredoxins => (25R)-26-hydroxycholest-4-en-3-one + 2 Oxidized-ferredoxins + H2O. RXN-17646, no gene assigned.
- (25R)-26-hydroxycholest-4-en-3-one + O2 + 2 H+ + 2 Reduced-ferredoxins => (25R)-26-oxocholest-4-en-3-one + 2 Oxidized-ferredoxins + 2 H2O. RXN-17647, no gene assigned.
- (25R)-26-oxocholest-4-en-3-one + O2 + H+ + 2 Reduced-ferredoxins => (25R),26-3-keto-4-cholestenoate + 2 Oxidized-ferredoxins + H2O. RXN-17648, no gene assigned.
- ATP + CoA + (25R),26-3-keto-4-cholestenoate => AMP + (25R)-3-oxocholest-4-en-26-oyl-CoA + PPi. RXN-17650 (EC 6.2.1.42), no gene assigned.

Subsystem: cholesterol degradation to androstenedione II (cholesterol dehydrogenase)